Cardiolipin Biosynthesis CL(18:0/16:0/18:0/22:5(4Z,7Z,10Z,13Z,16Z)) (SMP0069388, PW070401)

Organism: Mus musculus
Category: Metabolic

Description
Cardiolipin (CL) is an important component of the inner mitochondrial membrane where it constitutes about 20% of the total lipid composition. It is essential for the optimal function of numerous enzymes that are involved in mitochondrial energy metabolism (Wikipedia). Cardiolipin biosynthesis occurs mainly in the mitochondria, but there also exists an alternative synthesis route for CDP-diacylglycerol that takes place in the endoplasmic reticulum. This second route may supplement this pathway. All membrane-localized enzymes are coloured dark green in the image. First, dihydroxyacetone phosphate (or glycerone phosphate) from glycolysis is used by the cytosolic enzyme glycerol-3-phosphate dehydrogenase [NAD(+)] to synthesize sn-glycerol 3-phosphate. Second, the mitochondrial outer membrane enzyme glycerol-3-phosphate acyltransferase esterifies an acyl-group to the sn-1 position of sn-glycerol 3-phosphate to form 1-acyl-sn-glycerol 3-phosphate (lysophosphatidic acid or LPA). Third, the enzyme 1-acyl-sn-glycerol-3-phosphate acyltransferase converts LPA into phosphatidic acid (PA or 1,2-diacyl-sn-glycerol 3-phosphate) by esterifying an acyl-group to the sn-2 position of the glycerol backbone. PA is then transferred to the inner mitochondrial membrane to continue cardiolipin synthesis. Fourth, magnesium-dependent phosphatidate cytidylyltransferase catalyzes the conversion of PA into CDP-diacylglycerol. Fifth, CDP-diacylglycerol--glycerol-3-phosphate 3-phosphatidyltransferase synthesizes phosphatidylglycerophosphate (PGP). Sixth, phosphatidylglycerophosphatase and protein-tyrosine phosphatase dephosphorylates PGP to form phosphatidylglycerol (PG). Last, cardiolipin synthase catalyzes the synthesis of cardiolipin by transferring a phosphatidyl group from a second CDP-diacylglycerol to PG. It requires a divalent metal cation cofactor.

Reactions and transport
1. NADH + Dihydroxyacetone phosphate + Hydrogen Ion => NAD + Glycerol 3-phosphate; enzyme: Glycerol-3-phosphate dehydrogenase [NAD(+)], cytoplasmic (Gpd1)
2. Stearoyl-CoA + Glycerol 3-phosphate => Coenzyme A + LPA(18:0/0:0); enzyme: Glycerol-3-phosphate acyltransferase 1, mitochondrial (Gpam)
3. LPA(18:0/0:0) + Palmityl-CoA => Coenzyme A + PA(18:0/16:0); enzyme: 1-acyl-sn-glycerol-3-phosphate acyltransferase epsilon (Agpat5)
4. Transport: PA(18:0/16:0) [Mitochondrial Outer Membrane] => PA(18:0/16:0) [Mitochondrial Inner Membrane]
5. Cytidine triphosphate + PA(18:0/16:0) => Pyrophosphate + CDP-DG(18:0/16:0); enzyme: Phosphatidate cytidylyltransferase 2 (Cds2); EC 2.7.7.41
6. CDP-DG(18:0/16:0) + Glycerol 3-phosphate => Cytidine monophosphate + PGP(18:0/16:0); enzyme: CDP-diacylglycerol--glycerol-3-phosphate 3-phosphatidyltransferase, mitochondrial (Pgs1); EC 2.7.8.5
7. Water + PGP(18:0/16:0) => PG(18:0/16:0) + Phosphate; enzyme: Phosphatidylglycerophosphatase and protein-tyrosine phosphatase 1 (Ptpmt1)
8. CDP-DG(18:0/22:5(4Z,7Z,10Z,13Z,16Z)) + PG(18:0/16:0) => Cytidine monophosphate + CL(18:0/16:0/18:0/22:5(4Z,7Z,10Z,13Z,16Z)); enzyme: Cardiolipin synthase (CMP-forming) (Crls1)

Linked pathways
Glycolysis via Dihydroxyacetone phosphate

Proteins
Glycerol-3-phosphate acyltransferase 1, mitochondrial (Gpam, Q61586); Phosphatidylglycerophosphatase and protein-tyrosine phosphatase 1 (Ptpmt1, Q66GT5); CDP-diacylglycerol--glycerol-3-phosphate 3-phosphatidyltransferase, mitochondrial (Pgs1, Q8BHF7); Phosphatidate cytidylyltransferase 2 (Cds2, Q99L43); 1-acyl-sn-glycerol-3-phosphate acyltransferase epsilon (Agpat5, Q9D1E8); Cardiolipin synthase (CMP-forming) (Crls1, Q80ZM8); Glycerol-3-phosphate dehydrogenase [NAD(+)], cytoplasmic (Gpd1, P13707)

Metabolites
CDP-DG(18:0/16:0); CDP-DG(18:0/22:5(4Z,7Z,10Z,13Z,16Z)); CL(18:0/16:0/18:0/22:5(4Z,7Z,10Z,13Z,16Z)); Coenzyme A; Cytidine monophosphate; Cytidine triphosphate; Dihydroxyacetone phosphate; Glycerol 3-phosphate; Hydrogen Ion; LPA(18:0/0:0); NAD; NADH; PA(18:0/16:0); PG(18:0/16:0); PGP(18:0/16:0); Palmityl-CoA; Phosphate; Pyrophosphate; Stearoyl-CoA; Water